A KEGG organism pathway
Organism: Metallosphaera sedula MJ1HA (Prokaryotes > Archaea > Thermoproteota > Metallosphaera)
The steps and any description are KEGG's general ones. This genome's genes are matched to them by orthology.

Reactions:
* Glutathione => Cys-Gly + L-Glutamate. Glutathione + H2O <=> Cys-Gly + L-Glutamate (R00494, EC 3.4.19.13). Catalysed by gamma-glutamyltranspeptidase / glutathione hydrolase: MJ1HA_0329.
* Cys-Gly => Glycine + L-Cysteine. Cys-Gly + H2O <=> L-Cysteine + Glycine (R00899, EC 3.4.11.2). Catalysed by aminopeptidase N: MJ1HA_0389.
* Glutathione + L-Amino acid => (5-L-Glutamyl)-L-amino acid + Cys-Gly. Glutathione + L-Amino acid <=> Cys-Gly + (5-L-Glutamyl)-L-amino acid (R01262, EC 2.3.2.2). Catalysed by gamma-glutamyltranspeptidase / glutathione hydrolase: MJ1HA_0329.
* R-S-Glutathione => R-S-Cysteinylglycine + L-Glutamate. R-S-Glutathione + H2O <=> R-S-Cysteinylglycine + L-Glutamate (R03916, EC 2.3.2.2). Catalysed by gamma-glutamyltranspeptidase / glutathione hydrolase: MJ1HA_0329.
* R-S-Cysteinylglycine => S-Substituted L-cysteine + Glycine. R-S-Cysteinylglycine + H2O <=> S-Substituted L-cysteine + Glycine (R04951, EC 3.4.11.2). Catalysed by aminopeptidase N: MJ1HA_0389.
* NADP+ => NADPH. Isocitrate + NADP+ <=> 2-Oxoglutarate + CO2 + NADPH + H+ (R00267, EC 1.1.1.42). Catalysed by isocitrate dehydrogenase: MJ1HA_0813.
* Putrescine => Spermidine. S-Adenosylmethioninamine + Putrescine <=> 5'-Methylthioadenosine + Spermidine (R01920, EC 2.5.1.16). Catalysed by spermidine synthase: MJ1HA_2574.
* Cadaverine => Aminopropylcadaverine. S-Adenosylmethioninamine + Cadaverine <=> 5'-Methylthioadenosine + Aminopropylcadaverine (R08359, EC 2.5.1.16). Catalysed by spermidine synthase: MJ1HA_2574.

Name of this pathway: Glutathione metabolism - Metallosphaera sedula MJ1HA
KEGG pathway memj00480
Class: Metabolism > Metabolism of other amino acids
